A KEGG organism pathway
Organism: Quercus lobata (valley oak) (Eukaryotes > Plants > Eudicots > Beech family)
The steps and any description are KEGG's general ones. This genome's genes are matched to them by orthology.
Only part of this genome's gene assignments is listed here. (part 11 of 14)

[Further reactions]
- dCDP <=> dCMP. ATP + dCMP <=> ADP + dCDP (R01665, EC 2.7.4.14). Catalysed by UMP-CMP kinase: 115960918, 115986970.
- dCDP <=> dCMP. dCDP + H2O <=> dCMP + Orthophosphate (R01667, EC 3.6.1.12). Catalysed by dCTP diphosphatase: 115950632, 115950857, 115959133, 115965510, 115965604.
- Links Enzyme N6-(lipoyl)lysine + 4-Methyl-2-oxopentanoate and [Dihydrolipoyllysine-residue (2-methylpropanoyl)transferase] S-(3-methylbutanoyl)dihydrolipoyllysine. 4-Methyl-2-oxopentanoate + Enzyme N6-(lipoyl)lysine <=> [Dihydrolipoyllysine-residue (2-methylpropanoyl)transferase] S-(3-methylbutanoyl)dihydrolipoyllysine + CO2 (R01702, EC 1.2.4.4). Catalysed by 2-oxoisovalerate dehydrogenase E1 component subunit alpha: 115960822, 115963511, 115993700; 2-oxoisovalerate dehydrogenase E1 component subunit beta: 115978199.
- (22S)-22-Hydroxycampest-4-en-3-one <=> Campest-4-en-3-one. Campest-4-en-3-one + Oxygen + [Reduced NADPH---hemoprotein reductase] <=> (22S)-22-Hydroxycampest-4-en-3-one + [Oxidized NADPH---hemoprotein reductase] + H2O (R07452, EC 1.14.14.178). Catalysed by steroid 22S-hydroxylase: DWF4; steroid 22S-hydroxylase: CYP724A1, 115987302.
- 22alpha-Hydroxy-5alpha-campestan-3-one <=> 5alpha-Campestan-3-one. 5alpha-Campestan-3-one + Oxygen + [Reduced NADPH---hemoprotein reductase] <=> 22alpha-Hydroxy-5alpha-campestan-3-one + [Oxidized NADPH---hemoprotein reductase] + H2O (R07453, EC 1.14.14.178). Catalysed by steroid 22S-hydroxylase: DWF4; steroid 22S-hydroxylase: CYP724A1, 115987302.
- 6-Deoxoteasterone <=> 6-Deoxocathasterone. 6-Deoxocathasterone + Oxygen <=> 6-Deoxoteasterone + H2O (R07448, EC 1.14.-.-). Catalysed by 3-epi-6-deoxocathasterone 23-monooxygenase: 115962687, 115994450; 3-epi-6-deoxocathasterone 23-monooxygenase: CYP90D1.
- 1,4-beta-D-Mannan <=> D-Mannose. 1,4-beta-D-Mannan + (n-1) H2O <=> n D-Mannose (R01332, EC 3.2.1.78). Catalysed by mannan endo-1,4-beta-mannosidase: MAN6 (115953019), 115955689, 115959540, 115960723, 115974363, 115974364, MAN7 (115994383).
- GDP-mannose <=> GDP-L-gulose (R07672, EC 5.1.3.18). Catalysed by GDP-D-mannose 3', 5'-epimerase: GME.
- GDP-L-gulose <=> GDP-L-galactose (R07673, EC 5.1.3.-). Catalysed by GDP-D-mannose 3', 5'-epimerase: GME.
- Ascorbate <=> Dehydroascorbate. Oxygen + 2 Ascorbate <=> 2 Dehydroascorbate + 2 H2O (R00068, EC 1.10.3.3). Catalysed by L-ascorbate oxidase: 115974362, 115974599, 115974675, 115976749.
- Ascorbate <=> Monodehydroascorbate. NAD+ + 2 Ascorbate <=> NADH + 2 Monodehydroascorbate + H+ (R00095, EC 1.6.5.4). Catalysed by monodehydroascorbate reductase (NADH): 115953401, 115953487, MDAR6 (115971897), MDAR4 (115976639).
- Ascorbate <=> Dehydroascorbate. Ascorbate + Hydrogen peroxide <=> Dehydroascorbate + 2 H2O (R00644, EC 1.11.1.11). Catalysed by L-ascorbate peroxidase: 115953030, 115960304, APX3 (115968592), APX6 (115974948), 115988749, 115994468.
- Ascorbate <=> Dehydroascorbate. Dehydroascorbate + 2 Glutathione <=> Glutathione disulfide + Ascorbate (R01108, EC 1.8.5.1). Catalysed by glutathione dehydrogenase/transferase: 115955933, 115967123, 115975953.
- Ascorbate <=> Monodehydroascorbate. 2 Ascorbate + Hydrogen peroxide <=> 2 Monodehydroascorbate + 2 H2O (R09540, EC 1.11.1.11). Catalysed by L-ascorbate peroxidase: 115953030, 115960304, APX3, APX6, 115988749, 115994468.
- Formate <=> CO2. Formate + NAD+ <=> H+ + CO2 + NADH (R00519, EC 1.17.1.9). Catalysed by formate dehydrogenase: FDH (115976672).
- Oxalate <=> Oxalyl-CoA. ATP + Oxalate + CoA <=> AMP + Diphosphate + Oxalyl-CoA (R01558, EC 6.2.1.8). Catalysed by oxalate---CoA ligase: AAE3 (115962208), 115971557.
- 4-Guanidinobutanamide <=> 4-Guanidinobutanoate. 4-Guanidinobutanamide + H2O <=> 4-Guanidinobutanoate + Ammonia (R03180, EC 3.5.1.4). Catalysed by amidase: 115966249, 115967015, 115967354, 115967372, 115967373, 115967444, 115967774, 115969462, 115969463, 115969464, 115969555, 115979200, 115979719, 115979720, 115981526, 115981527, 115981528, 115981529.
- Indole <=> L-Tryptophan. L-Serine + Indole <=> L-Tryptophan + H2O (R00674, EC 4.2.1.20). Catalysed by tryptophan synthase alpha chain: TSA1; tryptophan synthase beta chain: 115950516, 115957576, 115957871, 115973673, 115992005; tryptophan synthase beta chain: TSBTYPE2.
- Pyridoxal phosphate <=> Pyridoxamine phosphate. Pyridoxamine phosphate + H2O + Oxygen <=> Pyridoxal phosphate + Ammonia + Hydrogen peroxide (R00277, EC 1.4.3.5). Catalysed by pyridoxamine 5'-phosphate oxidase: 115954549.
- Pyridoxamine phosphate <=> Pyridoxamine. ATP + Pyridoxamine <=> ADP + Pyridoxamine phosphate (R02493, EC 2.7.1.35). Catalysed by pyridoxine kinase: SOS4.
- Pyridoxamine phosphate <=> Pyridoxamine. Pyridoxamine + Orthophosphate <=> Pyridoxamine phosphate + H2O (R02494, EC 3.1.3.74). Catalysed by pyridoxal phosphate phosphatase PHOSPHO2: 115971333, 115976141, 115988722.
- D-Gluconic acid <=> 6-Phospho-D-gluconate. ATP + D-Gluconic acid <=> ADP + 6-Phospho-D-gluconate (R01737, EC 2.7.1.12). Catalysed by gluconokinase: 115960545.
- O-Phospho-L-serine <=> L-Cysteine. O-Phospho-L-serine + Hydrogen sulfide <=> L-Cysteine + Orthophosphate (R07274, EC 2.5.1.47). Catalysed by cysteine synthase: 115955992, OASB, 115968253, 115979872, 115979975, 115979977, 115979979, 115979981, 115979983, 115980572, 115981587, 115994451.
- N-Formyl-4-amino-5-aminomethyl-2-methylpyrimidine <=> 4-Amino-5-aminomethyl-2-methylpyrimidine. N-Formyl-4-amino-5-aminomethyl-2-methylpyrimidine + H2O <=> 4-Amino-5-aminomethyl-2-methylpyrimidine + Formate (R11313, EC 3.5.1.-). Catalysed by formylaminopyrimidine deformylase / aminopyrimidine aminohydrolase: 115950846.
- 4-Amino-5-aminomethyl-2-methylpyrimidine <=> 4-Amino-5-hydroxymethyl-2-methylpyrimidine. 4-Amino-5-aminomethyl-2-methylpyrimidine + H2O <=> 4-Amino-5-hydroxymethyl-2-methylpyrimidine + Ammonia (R09993, EC 3.5.99.-). Catalysed by formylaminopyrimidine deformylase / aminopyrimidine aminohydrolase: 115950846; thiamine phosphate phosphatase / amino-HMP aminohydrolase: 115959738, 115980123.
- Androstenedione <=> 5alpha-Androstane-3,17-dione. 5alpha-Androstane-3,17-dione + NADP+ <=> Androstenedione + NADPH + H+ (R10242, EC 1.3.1.22). Catalysed by 3-oxo-5-alpha-steroid 4-dehydrogenase 3 / polyprenol reductase: 115969494.
- Estrone <=> Estradiol-17beta. Estradiol-17beta + NAD+ <=> Estrone + NADH + H+ (R02352, EC 1.1.1.62). Catalysed by 17beta-estradiol 17-dehydrogenase / very-long-chain 3-oxoacyl-CoA reductase: KCR2 (115981930), 115982358.
- Estriol <=> 16alpha-Hydroxyestrone. Estriol + NAD+ <=> 16alpha-Hydroxyestrone + NADH + H+ (R04681, EC 1.1.1.62). Catalysed by 17beta-estradiol 17-dehydrogenase / very-long-chain 3-oxoacyl-CoA reductase: KCR2, 115982358.
- Estriol <=> 16alpha-Hydroxyestrone. Estriol + NADP+ <=> 16alpha-Hydroxyestrone + NADPH + H+ (R04682, EC 1.1.1.62). Catalysed by 17beta-estradiol 17-dehydrogenase / very-long-chain 3-oxoacyl-CoA reductase: KCR2, 115982358.
- Estrone <=> Estradiol-17beta. Estradiol-17beta + NADP+ <=> Estrone + NADPH + H+ (R02353, EC 1.1.1.62). Catalysed by 17beta-estradiol 17-dehydrogenase / very-long-chain 3-oxoacyl-CoA reductase: KCR2, 115982358.
- Thymidine <=> dTMP. ATP + Thymidine <=> ADP + dTMP (R01567, EC 2.7.1.21). Catalysed by thymidine kinase: TK1A (115954799), 115959174, 115989270, 115992919.
- dTMP <=> dTDP. dTDP + H2O <=> dTMP + Orthophosphate (R02092, EC 3.6.1.5). Catalysed by apyrase: 115982692, 115982805; apyrase: 115953594.
- dTDP <=> dTTP. dTTP + H2O <=> dTDP + Orthophosphate (R02095, EC 3.6.1.5). Catalysed by apyrase: 115982692, 115982805; apyrase: 115953594.
- dTTP <=> dTMP. dTTP + H2O <=> dTMP + Diphosphate (R11323, EC 3.6.1.9). Catalysed by ectonucleotide pyrophosphatase/phosphodiesterase family member 1/3: 115976124.
- Thymidine <=> dTMP. dTMP + H2O <=> Thymidine + Orthophosphate (R01569, EC 3.1.3.5, 3.1.3.89). Catalysed by 5'/3'-nucleotidase: 115976096, 115991988, 115994823; 5'-deoxynucleotidase: 115977317.
- 8-Amino-7-oxononanoate <=> 7,8-Diaminononanoate. Spermidine + 8-Amino-7-oxononanoate <=> N-(3-Aminopropyl)-4-aminobutanal + 7,8-Diaminononanoate (R13517, EC 2.6.1.127). Catalysed by bifunctional dethiobiotin synthetase / spermidine---8-amino-7-oxononanoate transaminase: BIO1.
- 7,8-Diaminononanoate <=> 8-Amino-7-(carboxyamino)nonanoate. 7,8-Diaminononanoate + CO2 <=> 8-Amino-7-(carboxyamino)nonanoate (R12933, EC 6.3.3.3). Catalysed by bifunctional dethiobiotin synthetase / spermidine---8-amino-7-oxononanoate transaminase: BIO1.
- Biotin <=> Biotinyl-5'-AMP. ATP + Biotin <=> Diphosphate + Biotinyl-5'-AMP (R01074, EC 6.3.4.10, 6.3.4.11, 6.3.4.15, 6.3.4.9). Catalysed by biotin---protein ligase: 115960411.
- Biotinyl-5'-AMP <=> Holo-[carboxylase]. Biotinyl-5'-AMP + Apo-[carboxylase] <=> AMP + Holo-[carboxylase] (R05145, EC 6.3.4.10, 6.3.4.11, 6.3.4.15, 6.3.4.9). Catalysed by biotin---protein ligase: 115960411.
- Allantoate <=> (S)-Ureidoglycine. Allantoate + H2O <=> (S)-Ureidoglycine + Ammonia + CO2 (R02423, EC 3.5.3.9). Catalysed by allantoate deiminase: 115968382.
- (S)-Ureidoglycine <=> (S)-Ureidoglycolate. (S)-Ureidoglycine + H2O <=> (S)-Ureidoglycolate + Ammonia (R05554, EC 3.5.3.26). Catalysed by (S)-ureidoglycine aminohydrolase: UGLYAH (115971243).
- (S)-Ureidoglycolate <=> Ammonia + Glyoxylate. (S)-Ureidoglycolate + H2O <=> Glyoxylate + 2 Ammonia + CO2 (R00469, EC 3.5.1.116). Catalysed by ureidoglycolate amidohydrolase: UAH (115995431).
- Urea <=> HCO3-. Urea + 2 H2O <=> HCO3- + 2 Ammonia (R13420, EC 3.5.1.5). Catalysed by urease: URE (115982277).
- HCO3- <=> CO2. HCO3- + H+ <=> CO2 + H2O (R10092, EC 4.2.1.1). Catalysed by carbonic anhydrase: 115960763, 115962787, 115964189, 115968132, CA1 (115976659), 115982582; carbonic anhydrase: 115951407, 115951408, 115951409, 115952070, ACA1 (115952543), 115953367, 115953368, 115953444, 115953772, 115953782, 115953939, 115954034, 115969069, 115987058, 115987143, 115987216.
- ADP-glucose <=> D-Glucose 1-phosphate. ADP-glucose + H2O <=> AMP + D-Glucose 1-phosphate (R00951, EC 3.6.1.21). Catalysed by ADP-sugar diphosphatase: 115970046, 115971182.
- Starch <=> Dextrin. Starch <=> Dextrin + Maltose (R02112, EC 3.2.1.1, 3.2.1.2). Catalysed by alpha-amylase: 115966222, 115974181, 115974182, AMY2 (115974577), AMY3 (115982893); beta-amylase: BAM7 (115955380), BAM5 (115955676), BAM2 (115957980), CT-BMY (115971434), BMY2 (115971517), 115975234, BAM1 (115994549).
- Maltodextrin <=> Maltose. Maltodextrin + H2O <=> Maltose (R11262, EC 3.2.1.1, 3.2.1.2). Catalysed by alpha-amylase: 115966222, 115974181, 115974182, AMY2, AMY3; beta-amylase: BAM7, BAM5, BAM2, CT-BMY, BMY2, 115975234, BAM1.
- Maltose <=> D-Glucose. Maltose + H2O <=> 2 D-Glucose (R00028, EC 3.2.1.20). Catalysed by alpha-glucosidase: 115991789, 115991814, 115992667.
- Maltose <=> D-Glucose. Amylose + n D-Glucose <=> n Maltose (R05196, EC 2.4.1.25). Catalysed by 4-alpha-glucanotransferase: DPE2, DPE1.
- 6-Pyruvoyltetrahydropterin <=> 6-Lactoyl-5,6,7,8-tetrahydropterin. 6-Lactoyl-5,6,7,8-tetrahydropterin + NADP+ <=> 6-Pyruvoyltetrahydropterin + NADPH + H+ (R04285, EC 1.1.1.184). Catalysed by carbonyl reductase 1: 115963014, 115965961.
- 7,8-Dihydrobiopterin <=> Sepiapterin. 7,8-Dihydrobiopterin + NADP+ <=> Sepiapterin + NADPH + H+ (R02975, EC 1.1.1.184). Catalysed by carbonyl reductase 1: 115963014, 115965961.
- 4a-Hydroxytetrahydrobiopterin <=> Dihydrobiopterin. 4a-Hydroxytetrahydrobiopterin <=> Dihydrobiopterin + H2O (R04734, EC 4.2.1.96). Catalysed by 4a-hydroxytetrahydrobiopterin dehydratase: 115960902, 115988614, 115992568.
- O-Acetyl-L-serine <=> S-Sulfo-L-cysteine. O-Acetyl-L-serine + Thiosulfate <=> S-Sulfo-L-cysteine + Acetate (R03132, EC 2.5.1.144). Catalysed by S-sulfo-L-cysteine synthase (O-acetyl-L-serine-dependent): 115952724.
- Naringenin <=> Naringenin 7-O-beta-D-glucoside. Naringenin 7-O-beta-D-glucoside + H2O <=> Naringenin + beta-D-Glucose (R13081, EC 3.2.1.21). Catalysed by beta-glucosidase: 115953649, 115981972, 115983871, 115984160, 115984429, 115985215, 115985226, 115986382; beta-glucosidase: 115954844, 115962502, 115962504, 115988606, 115992048, 115993013, 115993015.
- Apigenin <=> Luteolin. Apigenin + [Reduced NADPH---hemoprotein reductase] + Oxygen <=> Luteolin + [Oxidized NADPH---hemoprotein reductase] + H2O (R06537, EC 1.14.14.82). Catalysed by flavonoid 3'-monooxygenase: TT7.
- Tyramine <=> 4-Hydroxyphenylacetaldehyde. Tyramine + H2O + Oxygen <=> 4-Hydroxyphenylacetaldehyde + Ammonia + Hydrogen peroxide (R02382, EC 1.4.3.21). Catalysed by primary-amine oxidase: 115950531, 115963624, 115965651, 115965673, 115971212, 115982480, 115993831, 115994061, 115994660, 115995290.
- Very-long-chain acyl-CoA <=> Very-long-chain trans-2,3-dehydroacyl-CoA. Very-long-chain acyl-CoA + NADP+ <=> Very-long-chain trans-2,3-dehydroacyl-CoA + NADPH + H+ (R10828, EC 1.3.1.93). Catalysed by very-long-chain enoyl-CoA reductase: CER10 (115957498).
- 1,3-Diaminopropane <=> 3-Aminopropanal. 1,3-Diaminopropane + Oxygen + H2O <=> 3-Aminopropanal + Ammonia + Hydrogen peroxide (R03139, EC 1.4.3.21). Catalysed by primary-amine oxidase: 115950531, 115963624, 115965651, 115965673, 115971212, 115982480, 115993831, 115994061, 115994660, 115995290.
- (S)-4-Hydroxymandelonitrile <=> Dhurrin. Dhurrin + H2O <=> (S)-4-Hydroxymandelonitrile + beta-D-Glucose (R10035, EC 3.2.1.21). Catalysed by beta-glucosidase: 115954307, BGLU41, 115964226, 115965595, 115970117, 115975024, 115976296, 115976305, 115976324, 115976333, 115976350, 115976379, 115976398, 115976437, 115976470, 115976479, 115976481, 115976482, 115976488, 115976496, 115976507, 115976526, 115976574, 115976583, 115978889, 115978890, 115983432, 115983544, 115984316, 115984317, 115984392, 115984402, 115989487, 115989488, 115992084, 115992586, 115992587; beta-glucosidase: 115953649, 115981972, 115983871, 115984160, 115984429, 115985215, 115985226, 115986382; beta-glucosidase: 115954844, 115962502, 115962504, 115988606, 115992048, 115993013, 115993015.
- Sphinganine <=> Sphinganine 1-phosphate. ATP + Sphinganine <=> ADP + Sphinganine 1-phosphate (R02976, EC 2.7.1.91). Catalysed by sphingosine kinase: 115981866, 115991626.
- Sphinganine 1-phosphate <=> Ethanolamine phosphate. Sphinganine 1-phosphate <=> Ethanolamine phosphate + Hexadecanal (R02464, EC 4.1.2.27). Catalysed by sphinganine-1-phosphate aldolase: DPL1.
- Sphinganine <=> Dihydroceramide. Dihydroceramide + H2O <=> Fatty acid + Sphinganine (R06518, EC 3.5.1.23). Catalysed by dihydroceramidase: ATCES1 (115960203); neutral ceramidase: 115953830, 115974595, 115985901.
- Dihydroceramide <=> Phytoceramide. Dihydroceramide + 2 Ferrocytochrome b5 + Oxygen + 2 H+ <=> Phytoceramide + 2 Ferricytochrome b5 + H2O (R06526, EC 1.14.18.5). Catalysed by sphinganine C4-monooxygenase: 115963771, 115975449, 115975482, SBH2 (115982828).
- Sphinganine <=> Phytosphingosine. Sphinganine + 2 Ferrocytochrome b5 + Oxygen + 2 H+ <=> Phytosphingosine + 2 Ferricytochrome b5 + H2O (R06525, EC 1.14.18.5). Catalysed by sphinganine C4-monooxygenase: 115963771, 115975449, 115975482, SBH2.
- Phytosphingosine <=> Phytoceramide. Phytoceramide + H2O <=> Fatty acid + Phytosphingosine (R06528, EC 3.5.1.23). Catalysed by neutral ceramidase: 115953830, 115974595, 115985901.
- N-Acylsphingosine <=> Ceramide 1-phosphate. ATP + N-Acylsphingosine <=> ADP + Ceramide 1-phosphate (R01495, EC 2.7.1.138). Catalysed by ceramide kinase: ACD5 (115960087).
- N-Acylsphingosine <=> Sphingosine. Acyl-CoA + Sphingosine <=> CoA + N-Acylsphingosine (R01496, EC 2.3.1.291, 2.3.1.297). Catalysed by very-long-chain ceramide synthase: 115963744, 115963745, 115966095, 115981982; ceramide synthase: LOH2.
- N-Acylsphingosine <=> Glucosylceramide. Glucosylceramide + H2O <=> D-Glucose + N-Acylsphingosine (R01498, EC 3.2.1.45). Catalysed by non-lysosomal glucosylceramidase: 115959899, 115977592, 115977593, 115977595, 115977596, 115977618, 115977620, 115993601.
- S-(Hydroxymethyl)glutathione <=> S-Formylglutathione. S-(Hydroxymethyl)glutathione + NAD+ <=> S-Formylglutathione + NADH + H+ (R06983, EC 1.1.1.284). Catalysed by S-(hydroxymethyl)glutathione dehydrogenase / alcohol dehydrogenase: 115959400, HOT5, 115960598, 115960599, 115960603, 115971946, 115971947, 115974594, 115974596, 115974597.
- S-Formylglutathione <=> Formate. S-Formylglutathione + H2O <=> Formate + Glutathione (R00527, EC 3.1.2.12). Catalysed by S-formylglutathione hydrolase: SFGH (115953142).
- (GlcNAc)2 (Man)5 (Asn)1 <=> (GlcNAc)3 (Man)5 (Asn)1. UDP-N-acetyl-D-glucosamine + G00012 <=> UDP + G00013 (R05983, EC 2.4.1.101). Catalysed by alpha-1,3-mannosyl-glycoprotein beta-1,2-N-acetylglucosaminyltransferase: CGL1 (115969117).
- D-Galacturonate <=> 1-Phospho-alpha-D-galacturonate. ATP + D-Galacturonate <=> ADP + 1-Phospho-alpha-D-galacturonate (R01980, EC 2.7.1.44). Catalysed by galacturonokinase: GALAK (115967380).
- Molybdoenzyme molybdenum cofactor <=> Thio-molybdenum cofactor. Molybdoenzyme molybdenum cofactor + L-Cysteine + Reduced acceptor + H+ <=> Thio-molybdenum cofactor + L-Alanine + H2O + Acceptor (R11583, EC 2.8.1.9). Catalysed by molybdenum cofactor sulfurtransferase: ABA3 (115983195).
- Dopamine <=> 3,4-Dihydroxyphenylacetaldehyde. Dopamine + H2O + Oxygen <=> 3,4-Dihydroxyphenylacetaldehyde + Ammonia + Hydrogen peroxide (R04300, EC 1.4.3.21). Catalysed by primary-amine oxidase: 115950531, 115963624, 115965651, 115965673, 115971212, 115982480, 115993831, 115994061, 115994660, 115995290.
- gamma-L-Glutamyl-L-cysteine <=> 5-Oxoproline + L-Cysteine (R02743, EC 4.3.2.9). Catalysed by gamma-glutamylcyclotransferase, plant: 115960247, 115972252.
- 5-Oxoproline <=> L-Glutamate. ATP + 5-Oxoproline + 2 H2O <=> ADP + Orthophosphate + L-Glutamate (R00251, EC 3.5.2.9). Catalysed by 5-oxoprolinase (ATP-hydrolysing): OXP1 (115968744).
- Propanoate <=> Propanoyl-CoA. ATP + Propanoate + CoA <=> AMP + Diphosphate + Propanoyl-CoA (R00925, EC 6.2.1.1). Catalysed by acetyl-CoA synthetase: ACS.
- D-Tagatose 6-phosphate <=> D-Tagatose 1,6-bisphosphate. D-Tagatose 6-phosphate + ATP <=> D-Tagatose 1,6-bisphosphate + ADP (R03236, EC 2.7.1.11). Catalysed by 6-phosphofructokinase 1: PFK4, PFK6, 115975603, PFK2, 115989474, PFK5.
- D-Tagatose 6-phosphate <=> D-Tagatose 1,6-bisphosphate. CTP + D-Tagatose 6-phosphate <=> CDP + D-Tagatose 1,6-bisphosphate (R03237, EC 2.7.1.11). Catalysed by 6-phosphofructokinase 1: PFK4, PFK6, 115975603, PFK2, 115989474, PFK5.
- D-Tagatose 6-phosphate <=> D-Tagatose 1,6-bisphosphate. UTP + D-Tagatose 6-phosphate <=> UDP + D-Tagatose 1,6-bisphosphate (R03238, EC 2.7.1.11). Catalysed by 6-phosphofructokinase 1: PFK4, PFK6, 115975603, PFK2, 115989474, PFK5.
- D-Tagatose 6-phosphate <=> D-Tagatose 1,6-bisphosphate. ITP + D-Tagatose 6-phosphate <=> IDP + D-Tagatose 1,6-bisphosphate (R03239, EC 2.7.1.11). Catalysed by 6-phosphofructokinase 1: PFK4, PFK6, 115975603, PFK2, 115989474, PFK5.
- D-myo-Inositol 1,4,5-trisphosphate <=> 1D-myo-Inositol 1,4-bisphosphate. D-myo-Inositol 1,4,5-trisphosphate + H2O <=> 1D-myo-Inositol 1,4-bisphosphate + Orthophosphate (R03394, EC 3.1.3.56). Catalysed by type I inositol polyphosphate 5-phosphatase IP5P1/2: IP5PII.
- 1D-myo-Inositol 1,4-bisphosphate <=> myo-Inositol 4-phosphate. 1D-myo-Inositol 1,4-bisphosphate + H2O <=> myo-Inositol 4-phosphate + Orthophosphate (R03393, EC 3.1.3.57). Catalysed by 3'(2'), 5'-bisphosphate nucleotidase / inositol polyphosphate 1-phosphatase: 115963512.
- myo-Inositol 4-phosphate <=> myo-Inositol. myo-Inositol 4-phosphate + H2O <=> myo-Inositol + Orthophosphate (R01186, EC 3.1.3.25). Catalysed by myo-inositol-1(or 4)-monophosphatase: IMPL1; inositol-phosphate phosphatase / L-galactose 1-phosphate phosphatase: VTC4; inositol-phosphate phosphatase / L-galactose 1-phosphate phosphatase / histidinol-phosphatase: IMPL2.
- D-myo-Inositol 1,4,5-trisphosphate <=> 1D-myo-Inositol 1,3,4,5-tetrakisphosphate. 1D-myo-Inositol 1,3,4,5-tetrakisphosphate + H2O <=> D-myo-Inositol 1,4,5-trisphosphate + Orthophosphate (R03434, EC 3.1.3.62). Catalysed by multiple inositol-polyphosphate phosphatase / 2,3-bisphosphoglycerate 3-phosphatase: 115955878.
- 1D-myo-Inositol 1,3,4,5-tetrakisphosphate <=> 1D-myo-Inositol 1,3,4-trisphosphate. ATP + 1D-myo-Inositol 1,3,4-trisphosphate <=> ADP + 1D-myo-Inositol 1,3,4,5-tetrakisphosphate (R03428, EC 2.7.1.159). Catalysed by inositol-1,3,4-trisphosphate 5/6-kinase / inositol-tetrakisphosphate 1-kinase: 115960390, 115960446, 115962243, 115968657, 115970051, 115972397; inositol-1,3,4-trisphosphate 5/6-kinase: 115963529, 115963532.
- D-myo-Inositol 1,4,5-trisphosphate <=> 1D-myo-Inositol 1,4,5,6-tetrakisphosphate. ATP + D-myo-Inositol 1,4,5-trisphosphate <=> ADP + 1D-myo-Inositol 1,4,5,6-tetrakisphosphate (R05800, EC 2.7.1.151). Catalysed by inositol-polyphosphate multikinase: 115963238, 115965897.
- 1D-myo-Inositol 1,4,5,6-tetrakisphosphate <=> 1D-myo-Inositol 1,3,4,5,6-pentakisphosphate. ATP + 1D-myo-Inositol 1,4,5,6-tetrakisphosphate <=> ADP + 1D-myo-Inositol 1,3,4,5,6-pentakisphosphate (R05801, EC 2.7.1.151). Catalysed by inositol-polyphosphate multikinase: 115963238, 115965897.
- 1D-myo-Inositol 3-phosphate <=> myo-Inositol. ATP + myo-Inositol <=> ADP + 1D-myo-Inositol 3-phosphate (R07279, EC 2.7.1.64). Catalysed by 1D-myo-inositol 3-kinase: MIK (115989567).
- Agmatine <=> N-Carbamoylputrescine. Agmatine + H2O <=> N-Carbamoylputrescine + Ammonia (R01416, EC 3.5.3.12). Catalysed by agmatine deiminase: 115964061, 115965552.
- N-Carbamoylputrescine <=> Putrescine. N-Carbamoylputrescine + H2O <=> Putrescine + CO2 + Ammonia (R01152, EC 3.5.1.53). Catalysed by N-carbamoylputrescine amidase: NLP1 (115979115).
- 4-Aminobutyraldehyde <=> 4-Aminobutanoate. 4-Aminobutyraldehyde + NADP+ + H2O <=> 4-Aminobutanoate + NADPH + H+ (R01986, EC 1.2.1.3). Catalysed by aldehyde dehydrogenase (NAD+): ALDH3H1, 115963329, 115963473, 115975559, 115975571, 115975597, 115975614, 115976689, 115979437, 115979478, 115982666, ALDH3F1, ALDH22A1; aldehyde dehydrogenase family 7 member A1: ALDH7B4.
- 4-Aminobutyraldehyde <=> 4-Aminobutanoate. 4-Aminobutyraldehyde + NAD+ + H2O <=> 4-Aminobutanoate + NADH + H+ (R02549, EC 1.2.1.3). Catalysed by aldehyde dehydrogenase (NAD+): ALDH3H1, 115963329, 115963473, 115975559, 115975571, 115975597, 115975614, 115976689, 115979437, 115979478, 115982666, ALDH3F1, ALDH22A1; aldehyde dehydrogenase family 7 member A1: ALDH7B4.
- N-Methylputrescine <=> 1-Methylpyrrolinium. N-Methylputrescine + Oxygen + H+ <=> 1-Methylpyrrolinium + Hydrogen peroxide + Ammonia (R04027, EC 1.4.3.21). Catalysed by primary-amine oxidase: 115950531, 115963624, 115965651, 115965673, 115971212, 115982480, 115993831, 115994061, 115994660, 115995290.
- Spermidine <=> 1,3-Diaminopropane + 4-Aminobutyraldehyde. Spermidine + Oxygen + H2O <=> 1,3-Diaminopropane + 4-Aminobutyraldehyde + Hydrogen peroxide (R01914, EC 1.5.3.14). Catalysed by polyamine oxidase: PAO1.
- Spermidine <=> Putrescine. Spermidine + Oxygen + H2O <=> Putrescine + 3-Aminopropanal + Hydrogen peroxide (R09077, EC 1.5.3.17). Catalysed by polyamine oxidase: PAO4, 115984102.
- 3,4-Dihydroxymandelaldehyde <=> 3,4-Dihydroxyphenylethyleneglycol. 3,4-Dihydroxyphenylethyleneglycol + NAD+ <=> 3,4-Dihydroxymandelaldehyde + NADH + H+ (R04880, EC 1.1.1.1). Catalysed by alcohol dehydrogenase: 115958193, 115977935; S-(hydroxymethyl)glutathione dehydrogenase / alcohol dehydrogenase: 115959400, HOT5, 115960598, 115960599, 115960603, 115971946, 115971947, 115974594, 115974596, 115974597; alcohol dehydrogenase class-P: 115958193, 115977935, 115952941, 115952942, 115959765, 115959767, 115962300, 115968034, 115968035, 115968322, 115968324, 115975076, 115975077, 115975078, 115975080, 115993900, 115993901.
- L-Glutamate 5-semialdehyde <=> L-Glutamate. L-Glutamate 5-semialdehyde + NAD+ + H2O <=> L-Glutamate + NADH + H+ (R00245, EC 1.2.1.88). Catalysed by 1-pyrroline-5-carboxylate dehydrogenase: ALDH12A1.
- 3'-Phosphoadenylyl sulfate <=> Adenylyl sulfate. 3'-Phosphoadenylyl sulfate + H2O <=> Adenylyl sulfate + Orthophosphate (R00508, EC 3.1.3.7). Catalysed by 3'(2'), 5'-bisphosphate nucleotidase: HL (115957978), 115991538, 115992690; 3'(2'), 5'-bisphosphate nucleotidase / inositol polyphosphate 1-phosphatase: 115963512.
- alpha-D-Galactose 1-phosphate <=> UDP-alpha-D-galactose. UTP + alpha-D-Galactose 1-phosphate <=> Diphosphate + UDP-alpha-D-galactose (R00502, EC 2.7.7.64). Catalysed by UDP-sugar pyrophosphorylase: USP.
- UDP-L-arabinose <=> UDP-L-arabinofuranose (R09009, EC 5.4.99.30). Catalysed by reversibly glycosylated polypeptide / UDP-arabinopyranose mutase: 115962651, 115963974, 115976258, 115982460, RGP5 (115991816).
- Arabinan <=> L-Arabinose. Arabinan + H2O <=> Arabinan + L-Arabinose (R01762, EC 3.2.1.55). Catalysed by alpha-L-arabinofuranosidase: ASD1 (115952840).
- UDP-D-galacturonate <=> Pectin. n UDP-D-galacturonate <=> n UDP + Pectin (R05191, EC 2.4.1.43). Catalysed by alpha-1,4-galacturonosyltransferase: 115951883, 115951897, GAUT10 (115957543), GAUT1 (115958458), QUA1 (115960442), 115960478, GAUT11 (115963851), 115967542, GAUT3 (115968701), 115970794, 115976184, GAUT4 (115989633).
- Lactose <=> alpha-D-Glucose + D-Galactose. Lactose + H2O <=> alpha-D-Glucose + D-Galactose (R01678, EC 3.2.1.23). Catalysed by beta-galactosidase: 115984067; beta-galactosidase: 115988661, 115988662.
- UDP-alpha-D-galactose <=> alpha-D-Galactosyl-(1->3)-1D-myo-inositol. UDP-alpha-D-galactose + myo-Inositol <=> UDP + alpha-D-Galactosyl-(1->3)-1D-myo-inositol (R01192, EC 2.4.1.123). Catalysed by inositol 3-alpha-galactosyltransferase: GOLS10 (115950688), GOLS1 (115969798), 115974050, 115978626, 115978648, 115979234, 115979776, 115979778, 115979779, 115979780, 115979794, 115982565, 115982566.
- alpha-D-Galactosyl-(1->3)-1D-myo-inositol <=> Raffinose. alpha-D-Galactosyl-(1->3)-1D-myo-inositol + Sucrose <=> myo-Inositol + Raffinose (R02411, EC 2.4.1.82). Catalysed by raffinose synthase: SIP2 (115952850), 115955767, 115965594, 115967705, 115968598, 115976606, DIN10 (115977105).
- Raffinose <=> Sucrose. Raffinose + H2O <=> D-Galactose + Sucrose (R01103, EC 3.2.1.22). Catalysed by alpha-galactosidase: 115957789, 115963992, 115966255, 115966530, 115982162, 115982309, 115988403.
- Raffinose <=> Melibiose. Raffinose + H2O <=> Melibiose + D-Fructose (R02410, EC 3.2.1.26). Catalysed by beta-fructofuranosidase: 115952365, 115952447, 115960200, ATBETAFRUCT4, 115988356, 115992358, 115992454, 115992610, 115992660; beta-fructofuranosidase: 115958877, A/N-INVB, 115974495, 115975016, 115979861, 115979868, 115983688, A/N-INVC.
- Melibiose <=> D-Glucose. Melibiose + H2O <=> D-Galactose + D-Glucose (R01101, EC 3.2.1.22). Catalysed by alpha-galactosidase: 115957789, 115963992, 115966255, 115966530, 115982162, 115982309, 115988403.
- Raffinose <=> Stachyose. alpha-D-Galactosyl-(1->3)-1D-myo-inositol + Raffinose <=> myo-Inositol + Stachyose (R03418, EC 2.4.1.67). Catalysed by stachyose synthetase: 115959471, 115972374.
- Stachyose <=> D-Gal alpha 1->6D-Gal alpha 1->6D-Glucose. Stachyose + H2O <=> D-Gal alpha 1->6D-Gal alpha 1->6D-Glucose + D-Fructose (R03635, EC 3.2.1.26). Catalysed by beta-fructofuranosidase: 115952365, 115952447, 115960200, ATBETAFRUCT4, 115988356, 115992358, 115992454, 115992610, 115992660; beta-fructofuranosidase: 115958877, A/N-INVB, 115974495, 115975016, 115979861, 115979868, 115983688, A/N-INVC.
- D-Gal alpha 1->6D-Gal alpha 1->6D-Glucose <=> D-Galactose. D-Gal alpha 1->6D-Gal alpha 1->6D-Glucose + H2O <=> D-Galactose + Melibiose (R05549, EC 3.2.1.22). Catalysed by alpha-galactosidase: 115957789, 115963992, 115966255, 115966530, 115982162, 115982309, 115988403.
- Raffinose <=> Stachyose. Stachyose + H2O <=> Raffinose + D-Galactose (R03634, EC 3.2.1.22). Catalysed by alpha-galactosidase: 115957789, 115963992, 115966255, 115966530, 115982162, 115982309, 115988403.
- 1-Alkyl-2-acylglycerol <=> 1-Alkyl-2-acylglycerophosphoethanolamine. CDP-ethanolamine + 1-Alkyl-2-acylglycerol <=> CMP + 1-Alkyl-2-acylglycerophosphoethanolamine (R06364, EC 2.7.8.1). Catalysed by ethanolaminephosphotransferase: 115968900, 115981946.
- sn-Glycerol 3-phosphate <=> Glycerol. sn-Glycerol 3-phosphate + H2O <=> Glycerol + Orthophosphate (R00841, EC 3.1.3.21). Catalysed by (DL)-glycerol-3-phosphatase: GS1 (115977430).
- sn-Glycerol 3-phosphate <=> Glycerone phosphate. sn-Glycerol 3-phosphate + NAD+ <=> Glycerone phosphate + NADH + H+ (R00842, EC 1.1.1.8). Catalysed by glycerol-3-phosphate dehydrogenase (NAD+): GPDHC1 (115953083), GLY1 (115955644), GPDHP (115976540), 115986952.
- sn-Glycerol 3-phosphate <=> Glycerol. ATP + Glycerol <=> ADP + sn-Glycerol 3-phosphate (R00847, EC 2.7.1.30). Catalysed by glycerol kinase: 115989024, 115991741.
- sn-Glycerol 3-phosphate <=> Glycerone phosphate. sn-Glycerol 3-phosphate + FAD <=> Glycerone phosphate + FADH2 (R00848, EC 1.1.5.3). Catalysed by glycerol-3-phosphate dehydrogenase: SDP6 (115957955), 115958124.
- 2-Acetyl-1-alkyl-sn-glycero-3-phosphocholine <=> 1-Organyl-2-lyso-sn-glycero-3-phosphocholine. Acetyl-CoA + 1-Organyl-2-lyso-sn-glycero-3-phosphocholine <=> CoA + 2-Acetyl-1-alkyl-sn-glycero-3-phosphocholine (R03437, EC 2.3.1.67). Catalysed by lysophosphatidylcholine acyltransferase / lyso-PAF acetyltransferase: 115955877, 115974290, 115992911; lysophospholipid acyltransferase: 115971478.

Name of this pathway: Metabolic pathways - Quercus lobata (valley oak)
KEGG pathway qlo01100
